P1_F7 (Mvgnu/glyclact): Alternate Carbon and Nitrogen source, Amines and Polyamines Metabolism
Organism: an organism or community that the file does not name
8 reactions and 2 genes.
The model file names no subsystems; reactions are grouped by the subsystem or pathway that their identifiers have in BiGG, VMH, KEGG or MetaCyc, so a group may be only a fragment of its pathway.

reaction | equation | compartment | EC | gene rule | PMID
CHOLINE-SULFATASE-RXN | Choline sulfate + H2O => Choline + H+ + Sulfate | cytosol | 3.1.6.6 | - | -
Carnitine 3 dehydrogenase | L-Carnitine + Nicotinamide adenine dinucleotide => 3 dehydrocarnitine + H+ + Nicotinamide adenine dinucleotide - reduced | cytosol | - | - | -
3 oxoacid CoA transferase  Succinyl CoA dehydrocarnitine | 3 dehydrocarnitine + Succinyl-CoA => 3 dehydrocarnitine coenzyme A + Succinate | cytosol | - | - | -
Glycine betaine CoA C acetyltransferase | Coenzyme A + 3 dehydrocarnitine coenzyme A <=> Acetyl-CoA + Glycine betaine coenzyme A | cytosol | - | - | -
Glycine betaine CoA thioesterase | Glycine betaine coenzyme A + H2O => Coenzyme A + Glycine betaine + H+ | cytosol | - | - | -
Glycine betaine demethylase | Glycine betaine + H2O + O2 => N,N-Dimethylglycine + Formaldehyde + Hydrogen peroxide | cytosol | - | GPOEDKCD_02358 | -
Dimethylglycine dehydrogenase | N,N-Dimethylglycine + H2O + Nicotinamide adenine dinucleotide <=> Formaldehyde + H+ + Nicotinamide adenine dinucleotide - reduced + Sarcosine | cytosol | - | - | -
Putrescine Transaminase  pyruvate | Putrescine + Pyruvate => 4-Aminobutanal + L-Alanine | cytosol | - | GPOEDKCD_03330 | -

Genes: GPOEDKCD_02358, GPOEDKCD_03330